1585.34 (Tjmoutinho/Lactobacillus): Terpenoid backbone biosynthesis
Organism: Lactobacillus delbrueckii subsp. bulgaricus
9 reactions and 8 genes.
The model file names no subsystems; reactions are grouped by the subsystem or pathway that their identifiers have in BiGG, VMH, KEGG or MetaCyc, so a group may be only a fragment of its pathway.

reaction | equation | compartment | EC | gene rule | PMID
rxn01607_c: ATP:(R)-mevalonate 5-phosphotransferase | ATP + Mevalonic acid ⇌ ADP + H+ + 5-phosphomevalonate | cytosol | 2.7.1.36 | 1585__SBML_DOTSBML_DOT__peg.910 or 1585__SBML_DOTSBML_DOT__peg.44 | -
rxn02322_c: ATP:(R)-5-phosphomevalonate phosphotransferase | ATP + H+ + 5-phosphomevalonate ⇌ ADP + 5-diphosphomevalonate | cytosol | 2.7.4.2 | 1585__SBML_DOTSBML_DOT__peg.908 | -
rxn00829_c: ATP:(R)-5-diphosphomevalonate carboxy-lyase (adding ATP; isopentenyl-diphosphate-forming) | ATP + 5-diphosphomevalonate → ADP + Phosphate + CO2 + Isopentenyldiphosphate | cytosol | 4.1.1.33 | 1585__SBML_DOTSBML_DOT__peg.909 | -
rxn00830_c: Isopentenyl-diphosphate delta3-delta2-isomerase | Isopentenyldiphosphate ⇌ DMAPP | cytosol | 5.3.3.2 | 1585__SBML_DOTSBML_DOT__peg.907 | -
rxn01213_c: Dimethylallyl-diphosphate:isopentenyl-diphosphate | Isopentenyldiphosphate + DMAPP → PPi + H+ + Geranyldiphosphate | cytosol | 2.5.1.1 | 1585__SBML_DOTSBML_DOT__peg.1330 | -
rxn01466_c: Geranyl-diphosphate:isopentenyl-diphosphate geranyltrans-transferase | Isopentenyldiphosphate + Geranyldiphosphate → PPi + H+ + Farnesyldiphosphate | cytosol | 2.5.1.10 | 1585__SBML_DOTSBML_DOT__peg.1330 or 1585__SBML_DOTSBML_DOT__peg.1330 | -
rxn09345_c: Undecaprenyl diphosphate synthase | 8 Isopentenyldiphosphate + Farnesyldiphosphate ⇌ 8 PPi + 8 H+ + Bactoprenyl diphosphate | cytosol | 2.5.1.31 | 1585__SBML_DOTSBML_DOT__peg.1258 | -
rxn13477_c: (2E,6E)-farnesyl-diphosphate:isopentenyl-diphosphate farnesyltranstransferase (adding 3 isopentenyl units) | 3 Isopentenyldiphosphate + Farnesyldiphosphate → 3 PPi + 3 H+ + all-trans-Hexaprenyl diphosphate | cytosol | 2.5.1.83 | - | -
rxn01500_c: (R)-Mevalonate:NAD+ oxidoreductase (CoA-acetylating) | 2 NAD + CoA + Mevalonic acid ⇌ 2 NADH + 2 H+ + HMG-CoA | cytosol | 1.1.1.88 | 1585__SBML_DOTSBML_DOT__peg.819 | -